Model Exported from COBRA Toolbox (hongzhonglu/yeast_GEM_multi_omics_analysis): SLIME reaction (part 2 of 2)
Organism: Saccharomyces cerevisiae S288C
188 reactions.

94. triglyceride (1-18:1, 2-18:1, 3-18:0) [endoplasmic reticulum membrane] SLIME rxn
   triglyceride (1-18:1, 2-18:1, 3-18:0) => 0.887465 triglyceride backbone + 0.284483 C18:0 chain + 0.564934 C18:1 chain  (cytoplasm)
   Note: pseudo-reaction part of the SLIMEr formalism (PR #112); units in mg/gDWh

95. triglyceride (1-16:0, 2-16:1, 3-18:1) [endoplasmic reticulum membrane] SLIME rxn
   triglyceride (1-16:0, 2-16:1, 3-18:1) => 0.831358 triglyceride backbone + 0.256429 C16:0 chain + 0.254413 C16:1 chain + 0.282467 C18:1 chain  (cytoplasm)
   Note: pseudo-reaction part of the SLIMEr formalism (PR #112); units in mg/gDWh

96. triglyceride (1-16:0, 2-18:1, 3-18:1) [endoplasmic reticulum membrane] SLIME rxn
   triglyceride (1-16:0, 2-18:1, 3-18:1) => 0.859411 triglyceride backbone + 0.256429 C16:0 chain + 0.564934 C18:1 chain  (cytoplasm)
   Note: pseudo-reaction part of the SLIMEr formalism (PR #112); units in mg/gDWh

97. triglyceride (1-16:1, 2-16:1, 3-18:1) [endoplasmic reticulum membrane] SLIME rxn
   triglyceride (1-16:1, 2-16:1, 3-18:1) => 0.829342 triglyceride backbone + 0.508826 C16:1 chain + 0.282467 C18:1 chain  (cytoplasm)
   Note: pseudo-reaction part of the SLIMEr formalism (PR #112); units in mg/gDWh

98. triglyceride (1-16:1, 2-18:1, 3-18:1) [endoplasmic reticulum membrane] SLIME rxn
   triglyceride (1-16:1, 2-18:1, 3-18:1) => 0.857395 triglyceride backbone + 0.254413 C16:1 chain + 0.564934 C18:1 chain  (cytoplasm)
   Note: pseudo-reaction part of the SLIMEr formalism (PR #112); units in mg/gDWh

99. triglyceride (1-18:0, 2-16:1, 3-18:1) [endoplasmic reticulum membrane] SLIME rxn
   triglyceride (1-18:0, 2-16:1, 3-18:1) => 0.859411 triglyceride backbone + 0.254413 C16:1 chain + 0.284483 C18:0 chain + 0.282467 C18:1 chain  (cytoplasm)
   Note: pseudo-reaction part of the SLIMEr formalism (PR #112); units in mg/gDWh

100. triglyceride (1-18:0, 2-18:1, 3-18:1) [endoplasmic reticulum membrane] SLIME rxn
   triglyceride (1-18:0, 2-18:1, 3-18:1) => 0.887465 triglyceride backbone + 0.284483 C18:0 chain + 0.564934 C18:1 chain  (cytoplasm)
   Note: pseudo-reaction part of the SLIMEr formalism (PR #112); units in mg/gDWh

101. triglyceride (1-18:1, 2-16:1, 3-18:1) [endoplasmic reticulum membrane] SLIME rxn
   triglyceride (1-18:1, 2-16:1, 3-18:1) => 0.857395 triglyceride backbone + 0.254413 C16:1 chain + 0.564934 C18:1 chain  (cytoplasm)
   Note: pseudo-reaction part of the SLIMEr formalism (PR #112); units in mg/gDWh

102. triglyceride (1-18:1, 2-18:1, 3-18:1) [endoplasmic reticulum membrane] SLIME rxn
   triglyceride (1-18:1, 2-18:1, 3-18:1) => 0.885449 triglyceride backbone + 0.8474 C18:1 chain  (cytoplasm)
   Note: pseudo-reaction part of the SLIMEr formalism (PR #112); units in mg/gDWh

103. ceramide-1 (C24) [Golgi] SLIME rxn
   ceramide-1 (C24) => 0.652142 ceramide backbone + 0.284483 C18:0 chain + 0.368644 C24:0 chain  (cytoplasm)
   Note: pseudo-reaction part of the SLIMEr formalism (PR #112); units in mg/gDWh

104. ceramide-1 (C26) [Golgi] SLIME rxn
   ceramide-1 (C26) => 0.680196 ceramide backbone + 0.284483 C18:0 chain + 0.396698 C26:0 chain  (cytoplasm)
   Note: pseudo-reaction part of the SLIMEr formalism (PR #112); units in mg/gDWh

105. ceramide-2 (C24) [Golgi] SLIME rxn
   ceramide-2 (C24) => 0.668141 ceramide backbone + 0.284483 C18:0 chain + 0.368644 C24:0 chain  (cytoplasm)
   Note: pseudo-reaction part of the SLIMEr formalism (PR #112); units in mg/gDWh

106. ceramide-2 (C26) [Golgi] SLIME rxn
   ceramide-2 (C26) => 0.696195 ceramide backbone + 0.284483 C18:0 chain + 0.396698 C26:0 chain  (cytoplasm)
   Note: pseudo-reaction part of the SLIMEr formalism (PR #112); units in mg/gDWh

107. ceramide-2' (C24) [Golgi] SLIME rxn
   ceramide-2' (C24) => 0.668141 ceramide backbone + 0.284483 C18:0 chain + 0.368644 C24:0 chain  (cytoplasm)
   Note: pseudo-reaction part of the SLIMEr formalism (PR #112); units in mg/gDWh

108. ceramide-2' (C26) [Golgi] SLIME rxn
   ceramide-2' (C26) => 0.696195 ceramide backbone + 0.284483 C18:0 chain + 0.396698 C26:0 chain  (cytoplasm)
   Note: pseudo-reaction part of the SLIMEr formalism (PR #112); units in mg/gDWh

109. ceramide-3 (C24) [Golgi] SLIME rxn
   ceramide-3 (C24) => 0.684141 ceramide backbone + 0.284483 C18:0 chain + 0.368644 C24:0 chain  (cytoplasm)
   Note: pseudo-reaction part of the SLIMEr formalism (PR #112); units in mg/gDWh

110. ceramide-3 (C26) [Golgi] SLIME rxn
   ceramide-3 (C26) => 0.712194 ceramide backbone + 0.284483 C18:0 chain + 0.396698 C26:0 chain  (cytoplasm)
   Note: pseudo-reaction part of the SLIMEr formalism (PR #112); units in mg/gDWh

111. ceramide-4 (C24) [Golgi] SLIME rxn
   ceramide-4 (C24) => 0.70014 ceramide backbone + 0.284483 C18:0 chain + 0.368644 C24:0 chain  (cytoplasm)
   Note: pseudo-reaction part of the SLIMEr formalism (PR #112); units in mg/gDWh

112. ceramide-4 (C26) [Golgi] SLIME rxn
   ceramide-4 (C26) => 0.728194 ceramide backbone + 0.284483 C18:0 chain + 0.396698 C26:0 chain  (cytoplasm)
   Note: pseudo-reaction part of the SLIMEr formalism (PR #112); units in mg/gDWh

113. phytosphingosine [endoplasmic reticulum] SLIME rxn
   phytosphingosine => 0.317513 long-chain base backbone + 0.284483 C18:0 chain  (cytoplasm)
   Note: pseudo-reaction part of the SLIMEr formalism (PR #112); units in mg/gDWh

114. phytosphingosine 1-phosphate [endoplasmic reticulum] SLIME rxn
   phytosphingosine 1-phosphate => 0.397493 long-chain base phosphate backbone + 0.284483 C18:0 chain  (cytoplasm)
   Note: pseudo-reaction part of the SLIMEr formalism (PR #112); units in mg/gDWh

115. sphinganine [endoplasmic reticulum] SLIME rxn
   sphinganine => 0.302521 long-chain base backbone + 0.284483 C18:0 chain  (cytoplasm)
   Note: pseudo-reaction part of the SLIMEr formalism (PR #112); units in mg/gDWh

116. sphinganine 1-phosphate [endoplasmic reticulum] SLIME rxn
   sphinganine 1-phosphate => 0.380485 long-chain base phosphate backbone + 0.284483 C18:0 chain  (cytoplasm)
   Note: pseudo-reaction part of the SLIMEr formalism (PR #112); units in mg/gDWh

117. phosphatidate (1-16:0, 2-16:1) [endoplasmic reticulum membrane] SLIME rxn
   phosphatidate (1-16:0, 2-16:1) => 0.64487 phosphatidate backbone + 0.256429 C16:0 chain + 0.254413 C16:1 chain  (cytoplasm)
   Note: pseudo-reaction part of the SLIMEr formalism (PR #112); units in mg/gDWh

118. phosphatidate (1-16:0, 2-18:1) [endoplasmic reticulum membrane] SLIME rxn
   phosphatidate (1-16:0, 2-18:1) => 0.67494 phosphatidate backbone + 0.256429 C16:0 chain + 0.282467 C18:1 chain  (cytoplasm)
   Note: pseudo-reaction part of the SLIMEr formalism (PR #112); units in mg/gDWh

119. phosphatidate (1-16:1, 2-16:1) [endoplasmic reticulum membrane] SLIME rxn
   phosphatidate (1-16:1, 2-16:1) => 0.64487 phosphatidate backbone + 0.508826 C16:1 chain  (cytoplasm)
   Note: pseudo-reaction part of the SLIMEr formalism (PR #112); units in mg/gDWh

120. phosphatidate (1-16:1, 2-18:1) [endoplasmic reticulum membrane] SLIME rxn
   phosphatidate (1-16:1, 2-18:1) => 0.672924 phosphatidate backbone + 0.254413 C16:1 chain + 0.282467 C18:1 chain  (cytoplasm)
   Note: pseudo-reaction part of the SLIMEr formalism (PR #112); units in mg/gDWh

121. phosphatidate (1-18:0, 2-16:1) [endoplasmic reticulum membrane] SLIME rxn
   phosphatidate (1-18:0, 2-16:1) => 0.67494 phosphatidate backbone + 0.254413 C16:1 chain + 0.284483 C18:0 chain  (cytoplasm)
   Note: pseudo-reaction part of the SLIMEr formalism (PR #112); units in mg/gDWh

122. phosphatidate (1-18:0, 2-18:1) [endoplasmic reticulum membrane] SLIME rxn
   phosphatidate (1-18:0, 2-18:1) => 0.702993 phosphatidate backbone + 0.284483 C18:0 chain + 0.282467 C18:1 chain  (cytoplasm)
   Note: pseudo-reaction part of the SLIMEr formalism (PR #112); units in mg/gDWh

123. phosphatidate (1-18:1, 2-16:1) [endoplasmic reticulum membrane] SLIME rxn
   phosphatidate (1-18:1, 2-16:1) => 0.672924 phosphatidate backbone + 0.254413 C16:1 chain + 0.282467 C18:1 chain  (cytoplasm)
   Note: pseudo-reaction part of the SLIMEr formalism (PR #112); units in mg/gDWh

124. phosphatidate (1-18:1, 2-18:1) [endoplasmic reticulum membrane] SLIME rxn
   phosphatidate (1-18:1, 2-18:1) => 0.700978 phosphatidate backbone + 0.564934 C18:1 chain  (cytoplasm)
   Note: pseudo-reaction part of the SLIMEr formalism (PR #112); units in mg/gDWh

125. diglyceride (1-16:0, 2-16:1) [endoplasmic reticulum membrane] SLIME rxn
   diglyceride (1-16:0, 2-16:1) => 0.568922 diglyceride backbone + 0.256429 C16:0 chain + 0.254413 C16:1 chain  (cytoplasm)
   Note: pseudo-reaction part of the SLIMEr formalism (PR #112); units in mg/gDWh

126. diglyceride (1-16:0, 2-18:1) [endoplasmic reticulum membrane] SLIME rxn
   diglyceride (1-16:0, 2-18:1) => 0.59496 diglyceride backbone + 0.256429 C16:0 chain + 0.282467 C18:1 chain  (cytoplasm)
   Note: pseudo-reaction part of the SLIMEr formalism (PR #112); units in mg/gDWh

127. diglyceride (1-16:1, 2-16:1) [endoplasmic reticulum membrane] SLIME rxn
   diglyceride (1-16:1, 2-16:1) => 0.56489 diglyceride backbone + 0.508826 C16:1 chain  (cytoplasm)
   Note: pseudo-reaction part of the SLIMEr formalism (PR #112); units in mg/gDWh

128. diglyceride (1-16:1, 2-18:1) [endoplasmic reticulum membrane] SLIME rxn
   diglyceride (1-16:1, 2-18:1) => 0.592944 diglyceride backbone + 0.254413 C16:1 chain + 0.282467 C18:1 chain  (cytoplasm)
   Note: pseudo-reaction part of the SLIMEr formalism (PR #112); units in mg/gDWh

129. diglyceride (1-18:0, 2-16:1) [endoplasmic reticulum membrane] SLIME rxn
   diglyceride (1-18:0, 2-16:1) => 0.59496 diglyceride backbone + 0.254413 C16:1 chain + 0.284483 C18:0 chain  (cytoplasm)
   Note: pseudo-reaction part of the SLIMEr formalism (PR #112); units in mg/gDWh

130. diglyceride (1-18:0, 2-18:1) [endoplasmic reticulum membrane] SLIME rxn
   diglyceride (1-18:0, 2-18:1) => 0.623014 diglyceride backbone + 0.284483 C18:0 chain + 0.282467 C18:1 chain  (cytoplasm)
   Note: pseudo-reaction part of the SLIMEr formalism (PR #112); units in mg/gDWh

131. diglyceride (1-18:1, 2-16:1) [endoplasmic reticulum membrane] SLIME rxn
   diglyceride (1-18:1, 2-16:1) => 0.592944 diglyceride backbone + 0.254413 C16:1 chain + 0.282467 C18:1 chain  (cytoplasm)
   Note: pseudo-reaction part of the SLIMEr formalism (PR #112); units in mg/gDWh

132. diglyceride (1-18:1, 2-18:1) [endoplasmic reticulum membrane] SLIME rxn
   diglyceride (1-18:1, 2-18:1) => 0.620998 diglyceride backbone + 0.564934 C18:1 chain  (cytoplasm)
   Note: pseudo-reaction part of the SLIMEr formalism (PR #112); units in mg/gDWh

133. sn-2-acyl-1-lysophosphatidylinositol (16:1) [endoplasmic reticulum membrane] SLIME rxn
   sn-2-acyl-1-lysophosphatidylinositol (16:1) => 0.564567 sn-2-acyl-1-lysophosphatidylinositol backbone + 0.254413 C16:1 chain  (cytoplasm)
   Note: pseudo-reaction part of the SLIMEr formalism (PR #112); units in mg/gDWh

134. sn-2-acyl-1-lysophosphatidylinositol (18:1) [endoplasmic reticulum membrane] SLIME rxn
   sn-2-acyl-1-lysophosphatidylinositol (18:1) => 0.592621 sn-2-acyl-1-lysophosphatidylinositol backbone + 0.282467 C18:1 chain  (cytoplasm)
   Note: pseudo-reaction part of the SLIMEr formalism (PR #112); units in mg/gDWh

135. phosphatidylglycerol (1-16:0, 2-16:1) [mitochondrial membrane] SLIME rxn
   phosphatidylglycerol (1-16:0, 2-16:1) => 0.720965 phosphatidylglycerol backbone + 0.256429 C16:0 chain + 0.254413 C16:1 chain  (cytoplasm)
   Note: pseudo-reaction part of the SLIMEr formalism (PR #112); units in mg/gDWh

136. phosphatidylglycerol (1-16:1, 2-16:1) [mitochondrial membrane] SLIME rxn
   phosphatidylglycerol (1-16:1, 2-16:1) => 0.71895 phosphatidylglycerol backbone + 0.508826 C16:1 chain  (cytoplasm)
   Note: pseudo-reaction part of the SLIMEr formalism (PR #112); units in mg/gDWh

137. phosphatidylglycerol (1-18:0, 2-16:1) [mitochondrial membrane] SLIME rxn
   phosphatidylglycerol (1-18:0, 2-16:1) => 0.749019 phosphatidylglycerol backbone + 0.254413 C16:1 chain + 0.284483 C18:0 chain  (cytoplasm)
   Note: pseudo-reaction part of the SLIMEr formalism (PR #112); units in mg/gDWh

138. phosphatidylglycerol (1-18:1, 2-16:1) [mitochondrial membrane] SLIME rxn
   phosphatidylglycerol (1-18:1, 2-16:1) => 0.747003 phosphatidylglycerol backbone + 0.254413 C16:1 chain + 0.282467 C18:1 chain  (cytoplasm)
   Note: pseudo-reaction part of the SLIMEr formalism (PR #112); units in mg/gDWh

139. phosphatidylglycerol (1-16:0, 2-18:1) [mitochondrial membrane] SLIME rxn
   phosphatidylglycerol (1-16:0, 2-18:1) => 0.749019 phosphatidylglycerol backbone + 0.256429 C16:0 chain + 0.282467 C18:1 chain  (cytoplasm)
   Note: pseudo-reaction part of the SLIMEr formalism (PR #112); units in mg/gDWh

140. phosphatidylglycerol (1-16:1, 2-18:1) [mitochondrial membrane] SLIME rxn
   phosphatidylglycerol (1-16:1, 2-18:1) => 0.747003 phosphatidylglycerol backbone + 0.254413 C16:1 chain + 0.282467 C18:1 chain  (cytoplasm)
   Note: pseudo-reaction part of the SLIMEr formalism (PR #112); units in mg/gDWh

141. cardiolipin (1-16:0, 2-16:1, 3-16:0, 4-16:1) [mitochondrial membrane] SLIME rxn
   cardiolipin (1-16:0, 2-16:1, 3-16:0, 4-16:1) => 1.35185 cardiolipin backbone + 0.512858 C16:0 chain + 0.508826 C16:1 chain  (cytoplasm)
   Note: pseudo-reaction part of the SLIMEr formalism (PR #112); units in mg/gDWh

142. cardiolipin (1-16:0, 2-16:1, 3-16:1, 4-16:1) [mitochondrial membrane] SLIME rxn
   cardiolipin (1-16:0, 2-16:1, 3-16:1, 4-16:1) => 1.34782 cardiolipin backbone + 0.256429 C16:0 chain + 0.763239 C16:1 chain  (cytoplasm)
   Note: pseudo-reaction part of the SLIMEr formalism (PR #112); units in mg/gDWh

143. cardiolipin (1-16:0, 2-16:1, 3-18:0, 4-16:1) [mitochondrial membrane] SLIME rxn
   cardiolipin (1-16:0, 2-16:1, 3-18:0, 4-16:1) => 1.37991 cardiolipin backbone + 0.256429 C16:0 chain + 0.508826 C16:1 chain + 0.284483 C18:0 chain  (cytoplasm)
   Note: pseudo-reaction part of the SLIMEr formalism (PR #112); units in mg/gDWh

144. cardiolipin (1-16:0, 2-16:1, 3-18:1, 4-16:1) [mitochondrial membrane] SLIME rxn
   cardiolipin (1-16:0, 2-16:1, 3-18:1, 4-16:1) => 1.37587 cardiolipin backbone + 0.256429 C16:0 chain + 0.508826 C16:1 chain + 0.282467 C18:1 chain  (cytoplasm)
   Note: pseudo-reaction part of the SLIMEr formalism (PR #112); units in mg/gDWh

145. cardiolipin (1-16:0, 2-16:1, 3-16:0, 4-18:1) [mitochondrial membrane] SLIME rxn
   cardiolipin (1-16:0, 2-16:1, 3-16:0, 4-18:1) => 1.37991 cardiolipin backbone + 0.512858 C16:0 chain + 0.254413 C16:1 chain + 0.282467 C18:1 chain  (cytoplasm)
   Note: pseudo-reaction part of the SLIMEr formalism (PR #112); units in mg/gDWh

146. cardiolipin (1-16:0, 2-16:1, 3-16:1, 4-18:1) [mitochondrial membrane] SLIME rxn
   cardiolipin (1-16:0, 2-16:1, 3-16:1, 4-18:1) => 1.37587 cardiolipin backbone + 0.256429 C16:0 chain + 0.508826 C16:1 chain + 0.282467 C18:1 chain  (cytoplasm)
   Note: pseudo-reaction part of the SLIMEr formalism (PR #112); units in mg/gDWh

147. cardiolipin (1-16:1, 2-16:1, 3-16:0, 4-16:1) [mitochondrial membrane] SLIME rxn
   cardiolipin (1-16:1, 2-16:1, 3-16:0, 4-16:1) => 1.34984 cardiolipin backbone + 0.256429 C16:0 chain + 0.763239 C16:1 chain  (cytoplasm)
   Note: pseudo-reaction part of the SLIMEr formalism (PR #112); units in mg/gDWh

148. cardiolipin (1-16:1, 2-16:1, 3-16:1, 4-16:1) [mitochondrial membrane] SLIME rxn
   cardiolipin (1-16:1, 2-16:1, 3-16:1, 4-16:1) => 1.3458 cardiolipin backbone + 1.01765 C16:1 chain  (cytoplasm)
   Note: pseudo-reaction part of the SLIMEr formalism (PR #112); units in mg/gDWh

149. cardiolipin (1-16:1, 2-16:1, 3-18:0, 4-16:1) [mitochondrial membrane] SLIME rxn
   cardiolipin (1-16:1, 2-16:1, 3-18:0, 4-16:1) => 1.37789 cardiolipin backbone + 0.763239 C16:1 chain + 0.284483 C18:0 chain  (cytoplasm)
   Note: pseudo-reaction part of the SLIMEr formalism (PR #112); units in mg/gDWh

150. cardiolipin (1-16:1, 2-16:1, 3-18:1, 4-16:1) [mitochondrial membrane] SLIME rxn
   cardiolipin (1-16:1, 2-16:1, 3-18:1, 4-16:1) => 1.37386 cardiolipin backbone + 0.763239 C16:1 chain + 0.282467 C18:1 chain  (cytoplasm)
   Note: pseudo-reaction part of the SLIMEr formalism (PR #112); units in mg/gDWh

151. cardiolipin (1-16:1, 2-16:1, 3-16:0, 4-18:1) [mitochondrial membrane] SLIME rxn
   cardiolipin (1-16:1, 2-16:1, 3-16:0, 4-18:1) => 1.37789 cardiolipin backbone + 0.256429 C16:0 chain + 0.508826 C16:1 chain + 0.282467 C18:1 chain  (cytoplasm)
   Note: pseudo-reaction part of the SLIMEr formalism (PR #112); units in mg/gDWh

152. cardiolipin (1-16:1, 2-16:1, 3-16:1, 4-18:1) [mitochondrial membrane] SLIME rxn
   cardiolipin (1-16:1, 2-16:1, 3-16:1, 4-18:1) => 1.37386 cardiolipin backbone + 0.763239 C16:1 chain + 0.282467 C18:1 chain  (cytoplasm)
   Note: pseudo-reaction part of the SLIMEr formalism (PR #112); units in mg/gDWh

153. cardiolipin (1-18:0, 2-16:1, 3-16:0, 4-16:1) [mitochondrial membrane] SLIME rxn
   cardiolipin (1-18:0, 2-16:1, 3-16:0, 4-16:1) => 1.37991 cardiolipin backbone + 0.256429 C16:0 chain + 0.508826 C16:1 chain + 0.284483 C18:0 chain  (cytoplasm)
   Note: pseudo-reaction part of the SLIMEr formalism (PR #112); units in mg/gDWh

154. cardiolipin (1-18:0, 2-16:1, 3-16:1, 4-16:1) [mitochondrial membrane] SLIME rxn
   cardiolipin (1-18:0, 2-16:1, 3-16:1, 4-16:1) => 1.37587 cardiolipin backbone + 0.763239 C16:1 chain + 0.284483 C18:0 chain  (cytoplasm)
   Note: pseudo-reaction part of the SLIMEr formalism (PR #112); units in mg/gDWh

155. cardiolipin (1-18:0, 2-16:1, 3-18:0, 4-16:1) [mitochondrial membrane] SLIME rxn
   cardiolipin (1-18:0, 2-16:1, 3-18:0, 4-16:1) => 1.40796 cardiolipin backbone + 0.508826 C16:1 chain + 0.568965 C18:0 chain  (cytoplasm)
   Note: pseudo-reaction part of the SLIMEr formalism (PR #112); units in mg/gDWh

156. cardiolipin (1-18:0, 2-16:1, 3-18:1, 4-16:1) [mitochondrial membrane] SLIME rxn
   cardiolipin (1-18:0, 2-16:1, 3-18:1, 4-16:1) => 1.40393 cardiolipin backbone + 0.508826 C16:1 chain + 0.284483 C18:0 chain + 0.282467 C18:1 chain  (cytoplasm)
   Note: pseudo-reaction part of the SLIMEr formalism (PR #112); units in mg/gDWh

157. cardiolipin (1-18:0, 2-16:1, 3-16:0, 4-18:1) [mitochondrial membrane] SLIME rxn
   cardiolipin (1-18:0, 2-16:1, 3-16:0, 4-18:1) => 1.40796 cardiolipin backbone + 0.256429 C16:0 chain + 0.254413 C16:1 chain + 0.284483 C18:0 chain + 0.282467 C18:1 chain  (cytoplasm)
   Note: pseudo-reaction part of the SLIMEr formalism (PR #112); units in mg/gDWh

158. cardiolipin (1-18:0, 2-16:1, 3-16:1, 4-18:1) [mitochondrial membrane] SLIME rxn
   cardiolipin (1-18:0, 2-16:1, 3-16:1, 4-18:1) => 1.40393 cardiolipin backbone + 0.508826 C16:1 chain + 0.284483 C18:0 chain + 0.282467 C18:1 chain  (cytoplasm)
   Note: pseudo-reaction part of the SLIMEr formalism (PR #112); units in mg/gDWh

159. cardiolipin (1-18:1, 2-16:1, 3-16:0, 4-16:1) [mitochondrial membrane] SLIME rxn
   cardiolipin (1-18:1, 2-16:1, 3-16:0, 4-16:1) => 1.37789 cardiolipin backbone + 0.256429 C16:0 chain + 0.508826 C16:1 chain + 0.282467 C18:1 chain  (cytoplasm)
   Note: pseudo-reaction part of the SLIMEr formalism (PR #112); units in mg/gDWh

160. cardiolipin (1-18:1, 2-16:1, 3-16:1, 4-16:1) [mitochondrial membrane] SLIME rxn
   cardiolipin (1-18:1, 2-16:1, 3-16:1, 4-16:1) => 1.37386 cardiolipin backbone + 0.763239 C16:1 chain + 0.282467 C18:1 chain  (cytoplasm)
   Note: pseudo-reaction part of the SLIMEr formalism (PR #112); units in mg/gDWh

161. cardiolipin (1-18:1, 2-16:1, 3-18:0, 4-16:1) [mitochondrial membrane] SLIME rxn
   cardiolipin (1-18:1, 2-16:1, 3-18:0, 4-16:1) => 1.40594 cardiolipin backbone + 0.508826 C16:1 chain + 0.284483 C18:0 chain + 0.282467 C18:1 chain  (cytoplasm)
   Note: pseudo-reaction part of the SLIMEr formalism (PR #112); units in mg/gDWh

162. cardiolipin (1-18:1, 2-16:1, 3-18:1, 4-16:1) [mitochondrial membrane] SLIME rxn
   cardiolipin (1-18:1, 2-16:1, 3-18:1, 4-16:1) => 1.40191 cardiolipin backbone + 0.508826 C16:1 chain + 0.564934 C18:1 chain  (cytoplasm)
   Note: pseudo-reaction part of the SLIMEr formalism (PR #112); units in mg/gDWh

163. cardiolipin (1-18:1, 2-16:1, 3-16:0, 4-18:1) [mitochondrial membrane] SLIME rxn
   cardiolipin (1-18:1, 2-16:1, 3-16:0, 4-18:1) => 1.40594 cardiolipin backbone + 0.256429 C16:0 chain + 0.254413 C16:1 chain + 0.564934 C18:1 chain  (cytoplasm)
   Note: pseudo-reaction part of the SLIMEr formalism (PR #112); units in mg/gDWh

164. cardiolipin (1-18:1, 2-16:1, 3-16:1, 4-18:1) [mitochondrial membrane] SLIME rxn
   cardiolipin (1-18:1, 2-16:1, 3-16:1, 4-18:1) => 1.40191 cardiolipin backbone + 0.508826 C16:1 chain + 0.564934 C18:1 chain  (cytoplasm)
   Note: pseudo-reaction part of the SLIMEr formalism (PR #112); units in mg/gDWh

165. cardiolipin (1-16:0, 2-18:1, 3-16:0, 4-16:1) [mitochondrial membrane] SLIME rxn
   cardiolipin (1-16:0, 2-18:1, 3-16:0, 4-16:1) => 1.37991 cardiolipin backbone + 0.512858 C16:0 chain + 0.254413 C16:1 chain + 0.282467 C18:1 chain  (cytoplasm)
   Note: pseudo-reaction part of the SLIMEr formalism (PR #112); units in mg/gDWh

166. cardiolipin (1-16:0, 2-18:1, 3-16:1, 4-16:1) [mitochondrial membrane] SLIME rxn
   cardiolipin (1-16:0, 2-18:1, 3-16:1, 4-16:1) => 1.37587 cardiolipin backbone + 0.256429 C16:0 chain + 0.508826 C16:1 chain + 0.282467 C18:1 chain  (cytoplasm)
   Note: pseudo-reaction part of the SLIMEr formalism (PR #112); units in mg/gDWh

167. cardiolipin (1-16:0, 2-18:1, 3-18:0, 4-16:1) [mitochondrial membrane] SLIME rxn
   cardiolipin (1-16:0, 2-18:1, 3-18:0, 4-16:1) => 1.40796 cardiolipin backbone + 0.256429 C16:0 chain + 0.254413 C16:1 chain + 0.284483 C18:0 chain + 0.282467 C18:1 chain  (cytoplasm)
   Note: pseudo-reaction part of the SLIMEr formalism (PR #112); units in mg/gDWh

168. cardiolipin (1-16:0, 2-18:1, 3-18:1, 4-16:1) [mitochondrial membrane] SLIME rxn
   cardiolipin (1-16:0, 2-18:1, 3-18:1, 4-16:1) => 1.40393 cardiolipin backbone + 0.256429 C16:0 chain + 0.254413 C16:1 chain + 0.564934 C18:1 chain  (cytoplasm)
   Note: pseudo-reaction part of the SLIMEr formalism (PR #112); units in mg/gDWh

169. cardiolipin (1-16:0, 2-18:1, 3-16:0, 4-18:1) [mitochondrial membrane] SLIME rxn
   cardiolipin (1-16:0, 2-18:1, 3-16:0, 4-18:1) => 1.40796 cardiolipin backbone + 0.512858 C16:0 chain + 0.564934 C18:1 chain  (cytoplasm)
   Note: pseudo-reaction part of the SLIMEr formalism (PR #112); units in mg/gDWh

170. cardiolipin (1-16:0, 2-18:1, 3-16:1, 4-18:1) [mitochondrial membrane] SLIME rxn
   cardiolipin (1-16:0, 2-18:1, 3-16:1, 4-18:1) => 1.40393 cardiolipin backbone + 0.256429 C16:0 chain + 0.254413 C16:1 chain + 0.564934 C18:1 chain  (cytoplasm)
   Note: pseudo-reaction part of the SLIMEr formalism (PR #112); units in mg/gDWh

171. cardiolipin (1-16:1, 2-18:1, 3-16:0, 4-16:1) [mitochondrial membrane] SLIME rxn
   cardiolipin (1-16:1, 2-18:1, 3-16:0, 4-16:1) => 1.37789 cardiolipin backbone + 0.256429 C16:0 chain + 0.508826 C16:1 chain + 0.282467 C18:1 chain  (cytoplasm)
   Note: pseudo-reaction part of the SLIMEr formalism (PR #112); units in mg/gDWh

172. cardiolipin (1-16:1, 2-18:1, 3-16:1, 4-16:1) [mitochondrial membrane] SLIME rxn
   cardiolipin (1-16:1, 2-18:1, 3-16:1, 4-16:1) => 1.37386 cardiolipin backbone + 0.763239 C16:1 chain + 0.282467 C18:1 chain  (cytoplasm)
   Note: pseudo-reaction part of the SLIMEr formalism (PR #112); units in mg/gDWh

173. cardiolipin (1-16:1, 2-18:1, 3-18:0, 4-16:1) [mitochondrial membrane] SLIME rxn
   cardiolipin (1-16:1, 2-18:1, 3-18:0, 4-16:1) => 1.40594 cardiolipin backbone + 0.508826 C16:1 chain + 0.284483 C18:0 chain + 0.282467 C18:1 chain  (cytoplasm)
   Note: pseudo-reaction part of the SLIMEr formalism (PR #112); units in mg/gDWh

174. cardiolipin (1-16:1, 2-18:1, 3-18:1, 4-16:1) [mitochondrial membrane] SLIME rxn
   cardiolipin (1-16:1, 2-18:1, 3-18:1, 4-16:1) => 1.40191 cardiolipin backbone + 0.508826 C16:1 chain + 0.564934 C18:1 chain  (cytoplasm)
   Note: pseudo-reaction part of the SLIMEr formalism (PR #112); units in mg/gDWh

175. cardiolipin (1-16:1, 2-18:1, 3-16:0, 4-18:1) [mitochondrial membrane] SLIME rxn
   cardiolipin (1-16:1, 2-18:1, 3-16:0, 4-18:1) => 1.40594 cardiolipin backbone + 0.256429 C16:0 chain + 0.254413 C16:1 chain + 0.564934 C18:1 chain  (cytoplasm)
   Note: pseudo-reaction part of the SLIMEr formalism (PR #112); units in mg/gDWh

176. cardiolipin (1-16:1, 2-18:1, 3-16:1, 4-18:1) [mitochondrial membrane] SLIME rxn
   cardiolipin (1-16:1, 2-18:1, 3-16:1, 4-18:1) => 1.40191 cardiolipin backbone + 0.508826 C16:1 chain + 0.564934 C18:1 chain  (cytoplasm)
   Note: pseudo-reaction part of the SLIMEr formalism (PR #112); units in mg/gDWh

177. cardiolipin (1-18:1, 2-18:1, 3-16:0, 4-16:1) [mitochondrial membrane] SLIME rxn
   cardiolipin (1-18:1, 2-18:1, 3-16:0, 4-16:1) => 1.40594 cardiolipin backbone + 0.256429 C16:0 chain + 0.254413 C16:1 chain + 0.564934 C18:1 chain  (cytoplasm)
   Note: pseudo-reaction part of the SLIMEr formalism (PR #112); units in mg/gDWh

178. cardiolipin (1-18:1, 2-18:1, 3-16:1, 4-16:1) [mitochondrial membrane] SLIME rxn
   cardiolipin (1-18:1, 2-18:1, 3-16:1, 4-16:1) => 1.40191 cardiolipin backbone + 0.508826 C16:1 chain + 0.564934 C18:1 chain  (cytoplasm)
   Note: pseudo-reaction part of the SLIMEr formalism (PR #112); units in mg/gDWh

179. cardiolipin (1-18:1, 2-18:1, 3-18:0, 4-16:1) [mitochondrial membrane] SLIME rxn
   cardiolipin (1-18:1, 2-18:1, 3-18:0, 4-16:1) => 1.434 cardiolipin backbone + 0.254413 C16:1 chain + 0.284483 C18:0 chain + 0.564934 C18:1 chain  (cytoplasm)
   Note: pseudo-reaction part of the SLIMEr formalism (PR #112); units in mg/gDWh

180. cardiolipin (1-18:1, 2-18:1, 3-18:1, 4-16:1) [mitochondrial membrane] SLIME rxn
   cardiolipin (1-18:1, 2-18:1, 3-18:1, 4-16:1) => 1.42997 cardiolipin backbone + 0.254413 C16:1 chain + 0.8474 C18:1 chain  (cytoplasm)
   Note: pseudo-reaction part of the SLIMEr formalism (PR #112); units in mg/gDWh

181. cardiolipin (1-18:1, 2-18:1, 3-16:0, 4-18:1) [mitochondrial membrane] SLIME rxn
   cardiolipin (1-18:1, 2-18:1, 3-16:0, 4-18:1) => 1.434 cardiolipin backbone + 0.256429 C16:0 chain + 0.8474 C18:1 chain  (cytoplasm)
   Note: pseudo-reaction part of the SLIMEr formalism (PR #112); units in mg/gDWh

182. cardiolipin (1-18:1, 2-18:1, 3-16:1, 4-18:1) [mitochondrial membrane] SLIME rxn
   cardiolipin (1-18:1, 2-18:1, 3-16:1, 4-18:1) => 1.42997 cardiolipin backbone + 0.254413 C16:1 chain + 0.8474 C18:1 chain  (cytoplasm)
   Note: pseudo-reaction part of the SLIMEr formalism (PR #112); units in mg/gDWh

183. cardiolipin (1-16:0, 2-16:1, 3-18:1, 4-18:1) [mitochondrial membrane] SLIME rxn
   cardiolipin (1-16:0, 2-16:1, 3-18:1, 4-18:1) => 1.40393 cardiolipin backbone + 0.256429 C16:0 chain + 0.254413 C16:1 chain + 0.564934 C18:1 chain  (cytoplasm)
   Note: pseudo-reaction part of the SLIMEr formalism (PR #112); units in mg/gDWh

184. cardiolipin (1-16:1, 2-16:1, 3-18:1, 4-18:1) [mitochondrial membrane] SLIME rxn
   cardiolipin (1-16:1, 2-16:1, 3-18:1, 4-18:1) => 1.40191 cardiolipin backbone + 0.508826 C16:1 chain + 0.564934 C18:1 chain  (cytoplasm)
   Note: pseudo-reaction part of the SLIMEr formalism (PR #112); units in mg/gDWh

185. cardiolipin (1-18:0, 2-16:1, 3-18:1, 4-18:1) [mitochondrial membrane] SLIME rxn
   cardiolipin (1-18:0, 2-16:1, 3-18:1, 4-18:1) => 1.43198 cardiolipin backbone + 0.254413 C16:1 chain + 0.284483 C18:0 chain + 0.564934 C18:1 chain  (cytoplasm)
   Note: pseudo-reaction part of the SLIMEr formalism (PR #112); units in mg/gDWh

186. cardiolipin (1-18:1, 2-16:1, 3-18:1, 4-18:1) [mitochondrial membrane] SLIME rxn
   cardiolipin (1-18:1, 2-16:1, 3-18:1, 4-18:1) => 1.42997 cardiolipin backbone + 0.254413 C16:1 chain + 0.8474 C18:1 chain  (cytoplasm)
   Note: pseudo-reaction part of the SLIMEr formalism (PR #112); units in mg/gDWh

187. cardiolipin (1-16:0, 2-18:1, 3-18:1, 4-18:1) [mitochondrial membrane] SLIME rxn
   cardiolipin (1-16:0, 2-18:1, 3-18:1, 4-18:1) => 1.43198 cardiolipin backbone + 0.256429 C16:0 chain + 0.8474 C18:1 chain  (cytoplasm)
   Note: pseudo-reaction part of the SLIMEr formalism (PR #112); units in mg/gDWh

188. cardiolipin (1-16:1, 2-18:1, 3-18:1, 4-18:1) [mitochondrial membrane] SLIME rxn
   cardiolipin (1-16:1, 2-18:1, 3-18:1, 4-18:1) => 1.42997 cardiolipin backbone + 0.254413 C16:1 chain + 0.8474 C18:1 chain  (cytoplasm)
   Note: pseudo-reaction part of the SLIMEr formalism (PR #112); units in mg/gDWh